Pathway: Ascorbate and aldarate metabolism - Thalassospira sp. A40-3
KEGG pathway thai00053
Organism: Thalassospira sp. A40-3 (Prokaryotes > Bacteria > Alphaproteobacteria > Thalassospira)
Genes are placed on KEGG's reference pathway by orthology. The organism may not use every step.
Only part of this genome's gene assignments is listed here.
Class: Metabolism > Carbohydrate metabolism

UDP-GlcA/GalA biosynthesis, UDP-Glc => UDP-GlcA => UDP-GalA (module M00999, complete in this genome)
1. UDP-glucose => UDP-glucuronate. UDP-glucose + H2O + 2 NAD+ <=> UDP-glucuronate + 2 NADH + 2 H+ (R00286, EC 1.1.1.22). Catalysed by UDPglucose 6-dehydrogenase: IT893_06290.
2. UDP-glucuronate <=> UDP-D-galacturonate (R01385, EC 5.1.3.6). Catalysed by UDP-glucuronate 4-epimerase: IT893_14120.

Further reactions
L-Gulonate <=> L-Gulono-1,4-lactone. L-Gulono-1,4-lactone + H2O <=> L-Gulonate (R02933, EC 3.1.1.17). Catalysed by gluconolactonase: IT893_08700.
D-Glucuronolactone <=> D-Glucarate. D-Glucuronolactone + NAD+ + 2 H2O <=> D-Glucarate + NADH + H+ (R02957, EC 1.2.1.3). Catalysed by aldehyde dehydrogenase (NAD+): IT893_04080, IT893_08245, IT893_16405.
5-Dehydro-4-deoxy-D-glucarate <=> 2,5-Dioxopentanoate. 5-Dehydro-4-deoxy-D-glucarate <=> 2,5-Dioxopentanoate + H2O + CO2 (R02279, EC 4.2.1.41). Catalysed by 5-dehydro-4-deoxyglucarate dehydratase: kdgD (IT893_05030).
2,5-Dioxopentanoate <=> 2-Oxoglutarate. 2,5-Dioxopentanoate + NADP+ + H2O <=> 2-Oxoglutarate + NADPH + H+ (R00264, EC 1.2.1.26, 1.2.1.3). Catalysed by aldehyde dehydrogenase (NAD+): IT893_04080, IT893_08245, IT893_16405; 2,5-dioxopentanoate dehydrogenase: IT893_13270.
D-Galacturonate => D-Galactaro-1,5-lactone. D-Galacturonate + NAD+ <=> D-Galactaro-1,5-lactone + NADH + H+ (R10841, EC 1.1.1.203). Catalysed by uronate dehydrogenase: IT893_05050.
L-Arabinonate <=> 2-Dehydro-3-deoxy-L-arabinonate. L-Arabinonate <=> 2-Dehydro-3-deoxy-L-arabinonate + H2O (R02522, EC 4.2.1.25). Catalysed by L-arabonate dehydrase: IT893_05865.

Modules complete in this genome
UDP-GlcA/GalA biosynthesis, UDP-Glc => UDP-GlcA => UDP-GalA (M00999)
